One subsystem of AGORA2 Helicobacter pylori CCHI 33, a genome-scale metabolic model of Helicobacter pylori CCHI 33, version 2.01: 31 reactions and 20 genes.
Reactions are grouped by the subsystem they have in other AGORA2 strains.

- D-Arabinose 5-phosphate + H2O + Phosphoenolpyruvate <-> 3-Deoxy-D-manno-octulosonate 8-phosphate + phosphate in the cytoplasm. 3-deoxy-D-manno-octulosonic-acid 8-phosphate synthease, reversible (EC 2.5.1.55), encoded by A608_RS02765. MetaNetX MNXR3176.
- H2O + 3-Deoxy-D-manno-octulosonate 8-phosphate -> 3-Deoxy-D-manno-2-octulosonate + phosphate in the cytoplasm. 3-deoxy-manno-octulosonate-8-phosphatase (EC 3.1.3.45), encoded by A608_RS02650. MetaNetX MNXR3175.
- CTP + 3-Deoxy-D-manno-2-octulosonate -> CMP-3-deoxy-D-manno-octulosonate + Diphosphate in the cytoplasm. 3-deoxy-manno-octulosonate cytidylyltransferase (EC 2.7.7.38), encoded by A608_RS03910 or WP_001920555.1 or A608_RS03820 or A608_RS02375. MetaNetX MNXR69298.
- CMP-3-deoxy-D-manno-octulosonate + KDO-lipid IV(A) <-> CMP + H+ + KDO(2)-lipid IV(A) in the cytoplasm. 3-deoxy-D-manno-octulosonic acid transferase (EC 2.4.99.13), no gene assigned. MetaNetX MNXR3620.
- Dodecanoyl-ACP (n-C12:0ACP) + KDO(2)-lipid IV(A) -> acyl carrier protein + KDO(2)-lipid IV(A) with laurate in the cytoplasm. Endotoxin Synthesis (lauroyl transferase) (EC 2.3.1.-), encoded by A608_RS04160. MetaNetX MNXR37169.
- KDO(2)-lipid IV(A) with laurate + Myristoyl-ACP (n-C14:0ACP) -> acyl carrier protein + KDO(2)-lipid (A) in the cytoplasm. Endotoxin Synthesis (myristoyl transferase) (EC 2.3.1.-), no gene assigned. MetaNetX MNXR26675.
- ADP-L-glycero-D-manno-heptose + KDO(2)-lipid (A) -> ADP + H+ + heptosyl-kdo2-lipidA in the cytoplasm. heptosyltransferase I (LPS core synthesis) (EC 2.4.1.-), encoded by A608_RS04155 or WP_001920594.1. MetaNetX MNXR2941.
- ADP-L-glycero-D-manno-heptose + heptosyl-kdo2-lipidA -> ADP + H+ + heptosyl-heptosyl-kdo2-lipidA in the cytoplasm. heptosyltransferase II (LPS core synthesis) (EC 2.4.1.-), encoded by A608_RS09135 or A608_RS08640. MetaNetX MNXR2942.
- ATP + heptosyl-heptosyl-kdo2-lipidA -> ADP + H+ + phospho-heptosyl-heptosyl-kdo2-lipidA in the cytoplasm. LPS heptose kinase I (LPS core synthesis) (EC 2.7.1.166), no gene assigned. MetaNetX MNXR69227.
- ADP-L-glycero-D-manno-heptose + phospho-heptosyl-heptosyl-kdo2-lipidA -> ADP + H+ + heptosyl-phospho-heptosyl-heptosyl-kdo2-lipidA in the cytoplasm. heptosyltransferase III (LPS core synthesis) (EC 2.4.1.-), no gene assigned. MetaNetX MNXR83108.
- ATP + heptosyl-phospho-heptosyl-heptosyl-kdo2-lipidA -> ADP + H+ + phospho-heptosyl-phospho-heptosyl-heptosyl-kdo2-lipidA in the cytoplasm. LPS heptose kinase II (LPS core synthesis) (EC 2.7.1.167), no gene assigned. MetaNetX MNXR69228.
- CMP-3-deoxy-D-manno-octulosonate + phospho-heptosyl-phospho-heptosyl-heptosyl-kdo2-lipidA -> CMP + H+ + kdo-phospho-heptosyl-phospho-heptosyl-heptosyl-kdo2-lipidA in the cytoplasm. 3-deoxy-D-manno-octulosonic acid transferase III (LPS core biosynthesis) (EC 2.4.99.12), no gene assigned. MetaNetX MNXR69478.
- dTDP-L-rhamnose + kdo-phospho-heptosyl-phospho-heptosyl-heptosyl-kdo2-lipidA -> dTDP + H+ + inner core oligosaccharide lipid A (E coli) in the cytoplasm. rhamnosyltransferase I (LPS core biosynthesis) (EC 2.4.1.-), no gene assigned. MetaNetX MNXR94267.
- inner core oligosaccharide lipid A (E coli) + UDPglucose -> glucosyl-inner core oligosaccharide lipid A + H+ + UDP in the cytoplasm. glucosyltransferase I (LPS core synthesis) (EC 2.4.1.-), no gene assigned. MetaNetX MNXR94192.
- glucosyl-inner core oligosaccharide lipid A + UDPglucose -> galactosyl-glucosyl-inner core oligosaccharide lipid A + H+ + UDP in the cytoplasm. galactosyltransferase I (LPS core synthesis) (EC 2.4.1.-), no gene assigned. MetaNetX MNXR69104.
- galactosyl-glucosyl-inner core oligosaccharide lipid A + UDPglucose -> glucosyl-galactosyl-glucosyl-inner core oligosaccharide lipid A + H+ + UDP in the cytoplasm. glucosyltransferase II (LPS core synthesis) (EC 2.4.1.-), no gene assigned. MetaNetX MNXR69158.
- glucosyl-galactosyl-glucosyl-inner core oligosaccharide lipid A + UDPglucose -> glucosyl-glucosyl-galactosyl-glucosyl-inner core oligosaccharide lipid A + H+ + UDP in the cytoplasm. glucosyltransferase III (LPS core synthesis) (EC 2.4.1.-), no gene assigned. MetaNetX MNXR69159.
- ADP-L-glycero-D-manno-heptose + glucosyl-glucosyl-galactosyl-glucosyl-inner core oligosaccharide lipid A -> ADP + core oligosaccharide lipid A + H+ in the cytoplasm. heptosyltransferase IV (LPS core synthesis) (EC 2.4.1.56), no gene assigned. MetaNetX MNXR83109.
- CMP-3-deoxy-D-manno-octulosonate + 2,3,23-Tetrakis(beta-hydroxymyristoyl)-D-glucosaminyl-1,6-beta-D-glucosamine 1,4-bisphosphate -> CMP + H+ + KDO-lipid IV(A) in the cytoplasm. 3-deoxy-D-manno-octulosonic acid transferase (EC 2.4.99.12), no gene assigned. MetaNetX MNXR3619.
- D-Arabinose + Pyruvate -> 3-Deoxy-D-manno-2-octulosonate in the cytoplasm. 3-Deoxy-D-manno-octulosonate synthase (EC 4.1.2.23), no gene assigned. MetaNetX MNXR7083.
- Sedoheptulose 7-phosphate <-> D-Glycero-D-manno-heptose 7-phosphate in the cytoplasm. sedoheptulose 7-phosphate isomerase (reversible) (EC 5.3.1.-), no gene assigned. MetaNetX MNXR19002.
- ATP + D-Glycero-D-manno-heptose 7-phosphate -> ADP + D-Glycero-D-manno-heptose 1,7-bisphosphate + H+ in the cytoplasm. D-glycero-D-manno-heptose 7-phosphate kinase (EC 2.7.1.167, 2.7.7.70), no gene assigned. MetaNetX MNXR58824.
- D-Glycero-D-manno-heptose 1,7-bisphosphate + H2O -> D-Glycero-D-manno-heptose 1-phosphate + phosphate in the cytoplasm. D-glycero-D-manno-heptose 1,7-bisphosphate phosphatase (EC 3.1.3.82, 3.1.3.83), encoded by A608_RS07415. MetaNetX MNXR2786.
- ATP + D-Glycero-D-manno-heptose 1-phosphate + H+ -> ADP-D-glycero-D-manno-heptose + Diphosphate in the cytoplasm. D-glycero-D-manno-hepose 1-phosphate adenyltransferase (EC 2.7.1.167, 2.7.7.70), no gene assigned. MetaNetX MNXR74523.
- ADP-D-glycero-D-manno-heptose -> ADP-L-glycero-D-manno-heptose in the cytoplasm. ADP-D-glycero-D-manno-heptose epimerase (EC 5.1.3.20), encoded by A608_RS07410. MetaNetX MNXR74422.
- dTDP-4-dehydro-6-deoxy-L-mannose(2-) + H+ + NADPH <-> dTDP-L-rhamnose + NADP+ in the cytoplasm. dTDP-4-dehydrorhamnose reductase, reversible (EC 1.1.1.133), no gene assigned. MetaNetX MNXR69950.
- H2O + UDP-3-O-(3-hydroxytetradecanoyl)-N-acetylglucosamine -> Acetate + UDP-3-O-(3-hydroxytetradecanoyl)-D-glucosamine in the cytoplasm. UDP-3-O-acetylglucosamine deacetylase (EC 3.5.1.108), encoded by A608_RS04710 or WP_000815178.1. MetaNetX MNXR56025.
- (R)-3-Hydroxytetradecanoyl-[acyl-carrier protein] + UDP-3-O-(3-hydroxytetradecanoyl)-D-glucosamine -> acyl carrier protein + H+ + UDP-2,3-bis(3-hydroxytetradecanoyl)glucosamine in the cytoplasm. UDP-3-O-(3-hydroxymyristoyl)glucosamine acyltransferase (EC 2.3.1.191), encoded by A608_RS03725. MetaNetX MNXR38093.
- 2,3-Bis(3-hydroxytetradecanoyl)-beta-D-glucosaminyl 1-phosphate + UDP-2,3-bis(3-hydroxytetradecanoyl)glucosamine -> H+ + Lipid A Disaccharide + UDP in the cytoplasm. Lipid A disaccaride synthase (EC 2.4.1.182), encoded by A608_RS07450 or WP_002206633.1. MetaNetX MNXR55674.
- ATP + Lipid A Disaccharide -> ADP + H+ + 2,3,23-Tetrakis(beta-hydroxymyristoyl)-D-glucosaminyl-1,6-beta-D-glucosamine 1,4-bisphosphate in the cytoplasm. Tetraacyldisaccharide 4kinase (EC 2.7.1.130), encoded by A608_RS04400 or WP_001920635.1. MetaNetX MNXR5010.
- H2O + UDP-2,3-bis(3-hydroxytetradecanoyl)glucosamine -> 2 H+ + 2,3-Bis(3-hydroxytetradecanoyl)-beta-D-glucosaminyl 1-phosphate + UMP in the cytoplasm. UDP-sugar hydrolase (EC 3.6.1.45), no gene assigned. MetaNetX MNXR5314.

Subsystem: Lipopolysaccharide biosynthesis